A KEGG organism pathway
Organism: Porphyromonas asaccharolytica (Prokaryotes > Bacteria > Bacteroidota > Porphyromonas)
The steps and any description are KEGG's general ones. This genome's genes are matched to them by orthology.

Reaction sequence 1:
(1) GTP <=> 2,5-Diamino-6-(5-phospho-D-ribosylamino)pyrimidin-4(3H)-one. GTP + 4 H2O <=> Formate + 2,5-Diamino-6-(5-phospho-D-ribosylamino)pyrimidin-4(3H)-one + 2 Orthophosphate (R00425, EC 3.5.4.25). Catalysed by 3,4-dihydroxy 2-butanone 4-phosphate synthase / GTP cyclohydrolase II: Poras_1601.
(2) 2,5-Diamino-6-(5-phospho-D-ribosylamino)pyrimidin-4(3H)-one <=> 5-Amino-6-(5'-phosphoribosylamino)uracil. 2,5-Diamino-6-(5-phospho-D-ribosylamino)pyrimidin-4(3H)-one + H2O <=> 5-Amino-6-(5'-phosphoribosylamino)uracil + Ammonia (R03459, EC 3.5.4.26). Catalysed by diaminohydroxyphosphoribosylaminopyrimidine deaminase / 5-amino-6-(5-phosphoribosylamino)uracil reductase: Poras_0227.
(3) 5-Amino-6-(5'-phosphoribosylamino)uracil <=> 5-Amino-6-(5'-phospho-D-ribitylamino)uracil. 5-Amino-6-(5'-phospho-D-ribitylamino)uracil + NADP+ <=> 5-Amino-6-(5'-phosphoribosylamino)uracil + NADPH + H+ (R03458, EC 1.1.1.193). Catalysed by diaminohydroxyphosphoribosylaminopyrimidine deaminase / 5-amino-6-(5-phosphoribosylamino)uracil reductase: Poras_0227.
(4) 5-Amino-6-(5'-phospho-D-ribitylamino)uracil <=> 5-Amino-6-(1-D-ribitylamino)uracil. 5-Amino-6-(5'-phospho-D-ribitylamino)uracil + H2O <=> 5-Amino-6-(1-D-ribitylamino)uracil + Orthophosphate (R07280, EC 3.1.3.104). Catalysed by 5-amino-6-(5-phospho-D-ribitylamino)uracil phosphatase: Poras_0375.
(5) New starting compound: D-Ribulose 5-phosphate <=> L-3,4-Dihydroxybutan-2-one 4-phosphate. D-Ribulose 5-phosphate <=> L-3,4-Dihydroxybutan-2-one 4-phosphate + Formate (R07281, EC 4.1.99.12). Catalysed by 3,4-dihydroxy 2-butanone 4-phosphate synthase: Poras_1121; 3,4-dihydroxy 2-butanone 4-phosphate synthase / GTP cyclohydrolase II: Poras_1601.
(6) 5-Amino-6-(1-D-ribitylamino)uracil + L-3,4-Dihydroxybutan-2-one 4-phosphate <=> 6,7-Dimethyl-8-(D-ribityl)lumazine. 5-Amino-6-(1-D-ribitylamino)uracil + L-3,4-Dihydroxybutan-2-one 4-phosphate <=> 6,7-Dimethyl-8-(D-ribityl)lumazine + 2 H2O + Orthophosphate (R04457, EC 2.5.1.78). Catalysed by 6,7-dimethyl-8-ribityllumazine synthase: Poras_0038.
(7) 6,7-Dimethyl-8-(D-ribityl)lumazine <=> Riboflavin. 2 6,7-Dimethyl-8-(D-ribityl)lumazine <=> Riboflavin + 5-Amino-6-(1-D-ribitylamino)uracil (R00066, EC 2.5.1.9). Catalysed by riboflavin synthase: Poras_0842.
(8) Riboflavin <=> FMN. ATP + Riboflavin <=> ADP + FMN (R00549, EC 2.7.1.26). Catalysed by riboflavin kinase / FMN adenylyltransferase: Poras_1417.
(9) FMN <=> FAD. ATP + FMN <=> Diphosphate + FAD (R00161, EC 2.7.7.2). Catalysed by riboflavin kinase / FMN adenylyltransferase: Poras_1417.

Reaction sequence 2:
(1) L-Valine <=> 3-Methyl-2-oxobutanoic acid. L-Valine + 2-Oxoglutarate <=> 3-Methyl-2-oxobutanoic acid + L-Glutamate (R01214, EC 2.6.1.42). Catalysed by branched-chain amino acid aminotransferase: Poras_0417.
(2) 3-Methyl-2-oxobutanoic acid <=> 2-Dehydropantoate. 5,10-Methylenetetrahydrofolate + 3-Methyl-2-oxobutanoic acid + H2O <=> Tetrahydrofolate + 2-Dehydropantoate (R01226, EC 2.1.2.11). Catalysed by 3-methyl-2-oxobutanoate hydroxymethyltransferase: Poras_0978.
(3) 2-Dehydropantoate <=> (R)-Pantoate. (R)-Pantoate + NADP+ <=> 2-Dehydropantoate + NADPH + H+ (R02472, EC 1.1.1.169). Catalysed by 2-dehydropantoate 2-reductase: Poras_1361.
(4) New starting compound: L-Aspartate <=> beta-Alanine. L-Aspartate <=> beta-Alanine + CO2 (R00489, EC 4.1.1.11). Catalysed by aspartate 1-decarboxylase: Poras_0185.
(5) (R)-Pantoate + beta-Alanine <=> Pantothenate. ATP + (R)-Pantoate + beta-Alanine <=> AMP + Diphosphate + Pantothenate (R02473, EC 6.3.2.1). Catalysed by pantoate--beta-alanine ligase: Poras_1593.

Reaction sequence 3:
(1) D-Glucose 1-phosphate <=> dTDP-glucose. dTTP + D-Glucose 1-phosphate <=> Diphosphate + dTDP-glucose (R02328, EC 2.7.7.24). Catalysed by glucose-1-phosphate thymidylyltransferase: Poras_0060.
(2) dTDP-glucose <=> dTDP-4-oxo-6-deoxy-D-glucose. dTDP-glucose <=> dTDP-4-oxo-6-deoxy-D-glucose + H2O (R06513, EC 4.2.1.46). Catalysed by dTDP-glucose 4,6-dehydratase: Poras_1681.
(3) dTDP-4-oxo-6-deoxy-D-glucose <=> dTDP-4-dehydro-beta-L-rhamnose (R06514, EC 5.1.3.13). Catalysed by dTDP-4-dehydrorhamnose 3,5-epimerase: Poras_1680.
(4) dTDP-4-dehydro-beta-L-rhamnose <=> dTDP-L-rhamnose. dTDP-L-rhamnose + NADP+ <=> dTDP-4-dehydro-beta-L-rhamnose + NADPH + H+ (R02777, EC 1.1.1.133). Catalysed by dTDP-4-dehydrorhamnose reductase: Poras_0482.

Reaction sequence 4 (genes listed for only part of it):
(1) D-Glyceraldehyde 3-phosphate + Pyruvate <=> 1-Deoxy-D-xylulose 5-phosphate. Pyruvate + D-Glyceraldehyde 3-phosphate <=> 1-Deoxy-D-xylulose 5-phosphate + CO2 (R05636, EC 2.2.1.7). Catalysed by 1-deoxy-D-xylulose-5-phosphate synthase: Poras_0679.
(2) 1-Deoxy-D-xylulose 5-phosphate <=> 2-C-Methyl-D-erythritol 4-phosphate. 2-C-Methyl-D-erythritol 4-phosphate + NADP+ <=> 1-Deoxy-D-xylulose 5-phosphate + NADPH + H+ (R05688, EC 1.1.1.267). Catalysed by 1-deoxy-D-xylulose-5-phosphate reductoisomerase: Poras_1485.
(3) 2-C-Methyl-D-erythritol 4-phosphate <=> 4-(Cytidine 5'-diphospho)-2-C-methyl-D-erythritol. 2-C-Methyl-D-erythritol 4-phosphate + CTP <=> 4-(Cytidine 5'-diphospho)-2-C-methyl-D-erythritol + Diphosphate (R05633, EC 2.7.7.60). Catalysed by 2-C-methyl-D-erythritol 4-phosphate cytidylyltransferase: Poras_1347.
(4) 4-(Cytidine 5'-diphospho)-2-C-methyl-D-erythritol <=> 2-Phospho-4-(cytidine 5'-diphospho)-2-C-methyl-D-erythritol. 4-(Cytidine 5'-diphospho)-2-C-methyl-D-erythritol + ATP <=> 2-Phospho-4-(cytidine 5'-diphospho)-2-C-methyl-D-erythritol + ADP (R05634, EC 2.7.1.148). Catalysed by 4-diphosphocytidyl-2-C-methyl-D-erythritol kinase: Poras_0312.
(5) 2-Phospho-4-(cytidine 5'-diphospho)-2-C-methyl-D-erythritol <=> 2-C-Methyl-D-erythritol 2,4-cyclodiphosphate. 2-Phospho-4-(cytidine 5'-diphospho)-2-C-methyl-D-erythritol <=> 2-C-Methyl-D-erythritol 2,4-cyclodiphosphate + CMP (R05637, EC 4.6.1.12). Catalysed by 2-C-methyl-D-erythritol 2,4-cyclodiphosphate synthase: Poras_1077.
(6) 2-C-Methyl-D-erythritol 2,4-cyclodiphosphate <=> 1-Hydroxy-2-methyl-2-butenyl 4-diphosphate. 2-C-Methyl-D-erythritol 2,4-cyclodiphosphate + 2 Reduced ferredoxin <=> 1-Hydroxy-2-methyl-2-butenyl 4-diphosphate + H2O + 2 Oxidized ferredoxin (R08689, EC 1.17.7.1). Catalysed by (E)-4-hydroxy-3-methylbut-2-enyl-diphosphate synthase: Poras_1412. Alternatively: 1-Hydroxy-2-methyl-2-butenyl 4-diphosphate + H2O + Oxidized flavodoxin <=> 2-C-Methyl-D-erythritol 2,4-cyclodiphosphate + Reduced flavodoxin (R10859, EC 1.17.7.3). Catalysed by (E)-4-hydroxy-3-methylbut-2-enyl-diphosphate synthase: Poras_1412.
(7) 1-Hydroxy-2-methyl-2-butenyl 4-diphosphate <=> Isopentenyl diphosphate. 1-Hydroxy-2-methyl-2-butenyl 4-diphosphate + 2 Reduced ferredoxin + 2 H+ <=> Isopentenyl diphosphate + 2 Oxidized ferredoxin + H2O (R05884, EC 1.17.7.4). Catalysed by 4-hydroxy-3-methylbut-2-en-1-yl diphosphate reductase: Poras_1081.
(8) Isopentenyl diphosphate <=> Dimethylallyl diphosphate. Reaction R01123. No gene is listed for this step.

Reaction sequence 5 (genes listed for only part of it):
(1) Chorismate <=> Isochorismate (R01717, EC 5.4.4.2). Catalysed by isochorismate synthase: Poras_0929.
(2) Isochorismate <=> 2-Succinyl-5-enolpyruvyl-6-hydroxy-3-cyclohexene-1-carboxylate. Isochorismate + 2-Oxoglutarate <=> 2-Succinyl-5-enolpyruvyl-6-hydroxy-3-cyclohexene-1-carboxylate + CO2 (R08165, EC 2.2.1.9). Catalysed by 2-succinyl-5-enolpyruvyl-6-hydroxy-3-cyclohexene-1-carboxylate synthase: Poras_0928.
(3) 2-Succinyl-5-enolpyruvyl-6-hydroxy-3-cyclohexene-1-carboxylate <=> (1R,6R)-6-Hydroxy-2-succinylcyclohexa-2,4-diene-1-carboxylate. Reaction R08166. No gene is listed for this step.
(4) (1R,6R)-6-Hydroxy-2-succinylcyclohexa-2,4-diene-1-carboxylate <=> 2-Succinylbenzoate. 2-Succinylbenzoate + H2O <=> (1R,6R)-6-Hydroxy-2-succinylcyclohexa-2,4-diene-1-carboxylate (R04031, EC 4.2.1.113). Catalysed by o-succinylbenzoate synthase: Poras_0926.
(5) 2-Succinylbenzoate <=> 2-Succinylbenzoyl-CoA. ATP + 2-Succinylbenzoate + CoA <=> AMP + Diphosphate + 2-Succinylbenzoyl-CoA (R04030, EC 6.2.1.26). Catalysed by o-succinylbenzoate---CoA ligase: Poras_0925.
(6) 2-Succinylbenzoyl-CoA <=> 1,4-Dihydroxy-2-naphthoyl-CoA. 2-Succinylbenzoyl-CoA <=> 1,4-Dihydroxy-2-naphthoyl-CoA + H2O (R07263, EC 4.1.3.36). Catalysed by naphthoate synthase: Poras_0927.
(7) 1,4-Dihydroxy-2-naphthoyl-CoA <=> 1,4-Dihydroxy-2-naphthoate. Reaction R07262. No gene is listed for this step.
(8) 1,4-Dihydroxy-2-naphthoate + all-trans-Polyprenyl diphosphate <=> Demethylmenaquinol. all-trans-Polyprenyl diphosphate + 1,4-Dihydroxy-2-naphthoate <=> Demethylmenaquinol + Diphosphate + CO2 (R10757, EC 2.5.1.74). Catalysed by 1,4-dihydroxy-2-naphthoate polyprenyltransferase: Poras_0984.
(9) Demethylmenaquinol <=> Menaquinol. Demethylmenaquinol + S-Adenosyl-L-methionine <=> Menaquinol + S-Adenosyl-L-homocysteine (R09736, EC 2.1.1.163). Catalysed by demethylmenaquinone methyltransferase / 2-methoxy-6-polyprenyl-1,4-benzoquinol methylase: Poras_0177.

Reaction sequence 6 (genes listed for only part of it):
(1) L-Aspartate <=> 4-Phospho-L-aspartate. ATP + L-Aspartate <=> ADP + 4-Phospho-L-aspartate (R00480, EC 2.7.2.4). Catalysed by aspartate kinase: Poras_0985.
(2) 4-Phospho-L-aspartate <=> L-Aspartate 4-semialdehyde. L-Aspartate 4-semialdehyde + Orthophosphate + NADP+ <=> 4-Phospho-L-aspartate + NADPH + H+ (R02291, EC 1.2.1.11). Catalysed by aspartate-semialdehyde dehydrogenase: Poras_1230.
(3) L-Aspartate 4-semialdehyde <=> (2S,4S)-4-Hydroxy-2,3,4,5-tetrahydrodipicolinate. L-Aspartate 4-semialdehyde + Pyruvate <=> (2S,4S)-4-Hydroxy-2,3,4,5-tetrahydrodipicolinate + H2O (R10147, EC 4.3.3.7). Catalysed by 4-hydroxy-tetrahydrodipicolinate synthase: Poras_1301.
(4) (2S,4S)-4-Hydroxy-2,3,4,5-tetrahydrodipicolinate <=> 2,3,4,5-Tetrahydrodipicolinate. 2,3,4,5-Tetrahydrodipicolinate + NAD+ + H2O <=> (2S,4S)-4-Hydroxy-2,3,4,5-tetrahydrodipicolinate + NADH + H+ (R04198, EC 1.17.1.8). Catalysed by 4-hydroxy-tetrahydrodipicolinate reductase: Poras_1010. Alternatively: 2,3,4,5-Tetrahydrodipicolinate + NADP+ + H2O <=> (2S,4S)-4-Hydroxy-2,3,4,5-tetrahydrodipicolinate + NADPH + H+ (R04199, EC 1.17.1.8). Catalysed by 4-hydroxy-tetrahydrodipicolinate reductase: Poras_1010.
(5) 2,3,4,5-Tetrahydrodipicolinate <=> LL-2,6-Diaminoheptanedioate. Reaction R07613. No gene is listed for this step.
(6) LL-2,6-Diaminoheptanedioate <=> meso-2,6-Diaminoheptanedioate. Reaction R02735. No gene is listed for this step.
(7) meso-2,6-Diaminoheptanedioate <=> L-Lysine. Reaction R00451. No gene is listed for this step.

Reaction sequence 7 (genes listed for only part of it):
(1) Phosphoenolpyruvate + D-Erythrose 4-phosphate <=> 2-Dehydro-3-deoxy-D-arabino-heptonate 7-phosphate. Reaction R01826. No gene is listed for this step.
(2) 2-Dehydro-3-deoxy-D-arabino-heptonate 7-phosphate <=> 3-Dehydroquinate. 2-Dehydro-3-deoxy-D-arabino-heptonate 7-phosphate <=> 3-Dehydroquinate + Orthophosphate (R03083, EC 4.2.3.4). Catalysed by 3-dehydroquinate synthase: Poras_0095.
(3) 3-Dehydroquinate <=> 3-Dehydroshikimate. 3-Dehydroquinate <=> 3-Dehydroshikimate + H2O (R03084, EC 4.2.1.10). Catalysed by 3-dehydroquinate dehydratase II: Poras_0042.
(4) 3-Dehydroshikimate <=> Shikimate. Reaction R02413. No gene is listed for this step.
(5) Shikimate <=> Shikimate 3-phosphate. ATP + Shikimate <=> ADP + Shikimate 3-phosphate (R02412, EC 2.7.1.71). Catalysed by shikimate kinase: Poras_0274.
(6) Shikimate 3-phosphate <=> 5-O-(1-Carboxyvinyl)-3-phosphoshikimate. Phosphoenolpyruvate + Shikimate 3-phosphate <=> Orthophosphate + 5-O-(1-Carboxyvinyl)-3-phosphoshikimate (R03460, EC 2.5.1.19). Catalysed by 3-phosphoshikimate 1-carboxyvinyltransferase: Poras_1422.
(7) 5-O-(1-Carboxyvinyl)-3-phosphoshikimate <=> Chorismate. 5-O-(1-Carboxyvinyl)-3-phosphoshikimate <=> Chorismate + Orthophosphate (R01714, EC 4.2.3.5). Catalysed by chorismate synthase: Poras_0215.

Reaction sequence 8:
(1) Dimethylallyl diphosphate + Isopentenyl diphosphate <=> Geranyl diphosphate. Dimethylallyl diphosphate + Isopentenyl diphosphate <=> Diphosphate + Geranyl diphosphate (R01658, EC 2.5.1.1). Catalysed by geranylgeranyl diphosphate synthase, type II: Poras_1561.
(2) Geranyl diphosphate + Isopentenyl diphosphate <=> trans,trans-Farnesyl diphosphate. Geranyl diphosphate + Isopentenyl diphosphate <=> Diphosphate + trans,trans-Farnesyl diphosphate (R02003, EC 2.5.1.10). Catalysed by geranylgeranyl diphosphate synthase, type II: Poras_1561.
(3) trans,trans-Farnesyl diphosphate + Isopentenyl diphosphate <=> Geranylgeranyl diphosphate. trans,trans-Farnesyl diphosphate + Isopentenyl diphosphate <=> Diphosphate + Geranylgeranyl diphosphate (R02061, EC 2.5.1.29). Catalysed by geranylgeranyl diphosphate synthase, type II: Poras_1561.

Further reactions:
* (S)-3-Methyl-2-oxopentanoic acid <=> L-Isoleucine. L-Isoleucine + 2-Oxoglutarate <=> (S)-3-Methyl-2-oxopentanoic acid + L-Glutamate (R02199, EC 2.6.1.42). Catalysed by branched-chain amino acid aminotransferase: Poras_0417.
* L-Glutamate <=> L-Glutamyl-tRNA(Glu). tRNA(Glu) + L-Glutamate + ATP <=> L-Glutamyl-tRNA(Glu) + Diphosphate + AMP (R05578, EC 6.1.1.17). Catalysed by glutamyl-tRNA synthetase: Poras_1510.
* Hydroxymethylbilane <=> Uroporphyrinogen III. Hydroxymethylbilane <=> Uroporphyrinogen III + H2O (R03165, EC 4.2.1.75). Catalysed by uroporphyrinogen-III synthase: Poras_0546.
* Protoporphyrinogen IX <=> Protoporphyrin. Protoporphyrinogen IX + 3 Oxygen <=> Protoporphyrin + 3 Hydrogen peroxide (R03222, EC 1.3.3.4). Catalysed by protoporphyrinogen/coproporphyrinogen III oxidase: Poras_0214.
* Protoporphyrin <=> Heme. Protoporphyrin + Fe2+ <=> Heme + 2 H+ (R00310, EC 4.98.1.1). Catalysed by protoporphyrin/coproporphyrin ferrochelatase: Poras_1429.
* Glycine <=> L-Serine. 5,10-Methylenetetrahydrofolate + Glycine + H2O <=> Tetrahydrofolate + L-Serine (R00945, EC 2.1.2.1). Catalysed by glycine hydroxymethyltransferase: Poras_1721.
* Glycine <=> Ammonia. Glycine + Tetrahydrofolate + NAD+ <=> 5,10-Methylenetetrahydrofolate + Ammonia + CO2 + NADH + H+ (R01221, EC 1.4.1.27). Catalysed by glycine cleavage system P protein (glycine dehydrogenase): Poras_0831; dihydrolipoyl dehydrogenase: Poras_1362; glycine cleavage system T protein (aminomethyltransferase): Poras_1228; glycine cleavage system H protein: Poras_1410.
* 2-Methoxy-6-all-trans-polyprenyl-1,4-benzoquinol <=> 5-Methoxy-2-methyl-3-(all-trans-polyprenyl)benzene-1,4-diol. S-Adenosyl-L-methionine + 2-Methoxy-6-all-trans-polyprenyl-1,4-benzoquinol <=> S-Adenosyl-L-homocysteine + 5-Methoxy-2-methyl-3-(all-trans-polyprenyl)benzene-1,4-diol (R09737, EC 2.1.1.201). Catalysed by demethylmenaquinone methyltransferase / 2-methoxy-6-polyprenyl-1,4-benzoquinol methylase: Poras_0177.
* D-Fructose 6-phosphate <=> D-Mannose 6-phosphate. D-Mannose 6-phosphate <=> D-Fructose 6-phosphate (R00772, EC 5.3.1.8). Catalysed by mannose-6-phosphate isomerase: Poras_0641.
* D-Mannose 6-phosphate <=> D-Mannose 1-phosphate (R01818, EC 5.4.2.8). Catalysed by phosphomannomutase: Poras_0200.
* D-Mannose 1-phosphate <=> GDP-mannose. GTP + D-Mannose 1-phosphate <=> Diphosphate + GDP-mannose (R00885, EC 2.7.7.13). Catalysed by mannose-1-phosphate guanylyltransferase: Poras_0693.
* Anthraniloyl-CoA <=> 2-Methylquinolin-4-ol. Anthraniloyl-CoA + 2 Malonyl-CoA <=> 2-Methylquinolin-4-ol + 3 CO2 + 3 CoA (R12049, EC 2.3.1.-). Catalysed by acyl carrier protein: Poras_0301.
* L-Methionine <=> S-Adenosyl-L-methionine. Orthophosphate + Diphosphate + S-Adenosyl-L-methionine <=> ATP + L-Methionine + H2O (R00177, EC 2.5.1.6). Catalysed by S-adenosylmethionine synthetase: Poras_1130.
* (S)-Malate <=> Oxaloacetate. (S)-Malate + NAD+ <=> Oxaloacetate + NADH + H+ (R00342, EC 1.1.1.37). Catalysed by malate dehydrogenase: Poras_0700.
* ADP-glucose <=> Amylose. ADP-glucose + Amylose <=> ADP + Amylose (R02421, EC 2.4.1.21). Catalysed by starch synthase: Poras_0511.
* Amylose <=> Starch (R02110, EC 2.4.1.18). Catalysed by 1,4-alpha-glucan branching enzyme: Poras_0535.
* L-Glutamine <=> Carbamoyl phosphate. 2 ATP + L-Glutamine + HCO3- + H2O <=> 2 ADP + Orthophosphate + L-Glutamate + Carbamoyl phosphate (R00575, EC 6.3.5.5). Catalysed by carbamoyl-phosphate synthase large subunit: Poras_1090; carbamoyl-phosphate synthase small subunit: Poras_1091.
* Chorismate <=> Prephenate (R01715, EC 5.4.99.5). Catalysed by chorismate mutase: Poras_0932.
* trans,trans-Farnesyl diphosphate <=> di-trans,poly-cis-Undecaprenyl diphosphate. trans,trans-Farnesyl diphosphate + 8 Isopentenyl diphosphate <=> di-trans,poly-cis-Undecaprenyl diphosphate + 8 Diphosphate (R06447, EC 2.5.1.31). Catalysed by undecaprenyl diphosphate synthase: Poras_1163.
* trans,trans-Farnesyl diphosphate <=> all-trans-Octaprenyl diphosphate. trans,trans-Farnesyl diphosphate + 5 Isopentenyl diphosphate <=> all-trans-Octaprenyl diphosphate + 5 Diphosphate (R09248, EC 2.5.1.90). Catalysed by octaprenyl-diphosphate synthase: Poras_0026.
* Acyl-carrier protein + Malonyl-CoA <=> Malonyl-[acyl-carrier protein]. Malonyl-CoA + Acyl-carrier protein <=> CoA + Malonyl-[acyl-carrier protein] (R01626, EC 2.3.1.39). Catalysed by [acyl-carrier-protein] S-malonyltransferase: Poras_1691.
* Malonyl-CoA <=> Dodecanoyl-[acyl-carrier protein]. Malonyl-CoA + Acetyl-CoA <=> Dodecanoyl-[acyl-carrier protein] (R11671). Catalysed by 3-oxoacyl-[acyl-carrier protein] reductase: Poras_1696; [acyl-carrier-protein] S-malonyltransferase: Poras_1691.
* Oxaloacetate <=> Phosphoenolpyruvate. ATP + Oxaloacetate <=> ADP + Phosphoenolpyruvate + CO2 (R00341, EC 4.1.1.49). Catalysed by phosphoenolpyruvate carboxykinase (ATP): Poras_0944.
* Pyruvate <=> Acetyl-CoA. Pyruvate + CoA + NAD+ <=> Acetyl-CoA + CO2 + NADH + H+ (R00209, EC 1.2.1.104). Catalysed by dihydrolipoyl dehydrogenase: Poras_1362.
* Pyruvate <=> Acetyl-CoA. 2 Reduced ferredoxin + Acetyl-CoA + CO2 + 2 H+ <=> 2 Oxidized ferredoxin + Pyruvate + CoA (R01196, EC 1.2.7.1, 1.2.7.11). Catalysed by 2-oxoglutarate/2-oxoacid ferredoxin oxidoreductase subunit alpha: Poras_0513, Poras_1318; 2-oxoglutarate/2-oxoacid ferredoxin oxidoreductase subunit beta: Poras_0514, Poras_1317; pyruvate-ferredoxin/flavodoxin oxidoreductase: Poras_0869.
* Dimethylallyl diphosphate <=> tRNA containing 6-isopentenyladenosine. Dimethylallyl diphosphate + tRNA adenine <=> Diphosphate + tRNA containing 6-isopentenyladenosine (R01122, EC 2.5.1.75). Catalysed by tRNA dimethylallyltransferase: Poras_0850, Poras_1136.
* Dimethylallyl diphosphate <=> 1-Hydroxy-2-methyl-2-butenyl 4-diphosphate. Dimethylallyl diphosphate + 2 Oxidized ferredoxin + H2O <=> 1-Hydroxy-2-methyl-2-butenyl 4-diphosphate + 2 Reduced ferredoxin + 2 H+ (R08210, EC 1.17.7.4). Catalysed by 4-hydroxy-3-methylbut-2-en-1-yl diphosphate reductase: Poras_1081.
* 2-Oxoglutarate <=> Succinyl-CoA. 2 Reduced ferredoxin + Succinyl-CoA + CO2 + 2 H+ <=> 2 Oxidized ferredoxin + 2-Oxoglutarate + CoA (R01197, EC 1.2.7.11, 1.2.7.3). Catalysed by 2-oxoglutarate/2-oxoacid ferredoxin oxidoreductase subunit alpha: Poras_0513, Poras_1318; 2-oxoglutarate/2-oxoacid ferredoxin oxidoreductase subunit beta: Poras_0514, Poras_1317; 2-oxoglutarate ferredoxin oxidoreductase subunit delta: Poras_1319; 2-oxoglutarate ferredoxin oxidoreductase subunit gamma: Poras_1316.
* 2-Oxoglutarate <=> Succinyl-CoA. 2-Oxoglutarate + CoA + NAD+ <=> Succinyl-CoA + CO2 + NADH + H+ (R08549, EC 1.2.1.105). Catalysed by dihydrolipoyl dehydrogenase: Poras_1362.
* L-Glutamate <=> 2-Oxoglutarate. 2 L-Glutamate + NADP+ <=> L-Glutamine + 2-Oxoglutarate + NADPH + H+ (R00114, EC 1.4.1.13). Catalysed by glutamate synthase (NADPH) small chain: Poras_1176.
* Coproporphyrinogen III <=> Coproporphyrin III. Coproporphyrinogen III + 3 Oxygen <=> Coproporphyrin III + 3 Hydrogen peroxide (R04178, EC 1.3.3.15). Catalysed by protoporphyrinogen/coproporphyrinogen III oxidase: Poras_0214.
* 3-Phospho-D-glycerate <=> 3-Phospho-D-glyceroyl phosphate. ATP + 3-Phospho-D-glycerate <=> ADP + 3-Phospho-D-glyceroyl phosphate (R01512, EC 2.7.2.3). Catalysed by phosphoglycerate kinase: Poras_1332.
* 3-Phospho-D-glycerate <=> 3-Phosphonooxypyruvate. 3-Phospho-D-glycerate + NAD+ <=> 3-Phosphonooxypyruvate + NADH + H+ (R01513, EC 1.1.1.95). Catalysed by D-3-phosphoglycerate dehydrogenase / 2-oxoglutarate reductase: Poras_1304.
* L-Serine <=> Pyruvate. L-Serine <=> Pyruvate + Ammonia (R00220, EC 4.3.1.17). Catalysed by L-serine dehydratase: Poras_0059.
* L-Serine <=> O-Phospho-L-serine. O-Phospho-L-serine + H2O <=> L-Serine + Orthophosphate (R00582, EC 3.1.3.3). Catalysed by phosphoserine phosphatase: Poras_1511.
* O-Phospho-L-serine <=> 3-Phosphonooxypyruvate. O-Phospho-L-serine + 2-Oxoglutarate <=> 3-Phosphonooxypyruvate + L-Glutamate (R04173, EC 2.6.1.52). Catalysed by phosphoserine aminotransferase: Poras_1303.
* 2-Oxo-5-methylthiopentanoic acid <=> Homomethionine. 2-Oxo-5-methylthiopentanoic acid + L-Amino acid <=> Homomethionine + 2-Oxo acid (R08622, EC 2.6.1.-). Catalysed by branched-chain amino acid aminotransferase: Poras_0417.
* 2-Phospho-D-glycerate <=> Phosphoenolpyruvate. 2-Phospho-D-glycerate <=> Phosphoenolpyruvate + H2O (R00658, EC 4.2.1.11). Catalysed by enolase 1/2/3: Poras_0336.
* 2-Phospho-D-glycerate <=> 3-Phospho-D-glycerate (R01518, EC 5.4.2.11). Catalysed by 2,3-bisphosphoglycerate-dependent phosphoglycerate mutase: Poras_1363.
* Ammonia <=> L-Glutamine. L-Glutamine + H2O <=> L-Glutamate + Ammonia (R00256, EC 6.3.5.5). Catalysed by carbamoyl-phosphate synthase large subunit: Poras_1090; carbamoyl-phosphate synthase small subunit: Poras_1091.
* CDP-diacylglycerol <=> Phosphatidylserine. CDP-diacylglycerol + L-Serine <=> CMP + Phosphatidylserine (R01800, EC 2.7.8.8). Catalysed by CDP-diacylglycerol---serine O-phosphatidyltransferase: Poras_1102.
* Phosphatidylserine <=> Phosphatidylethanolamine. Phosphatidylserine <=> Phosphatidylethanolamine + CO2 (R02055, EC 4.1.1.65). Catalysed by phosphatidylserine decarboxylase: Poras_1101.
* Phosphatidate <=> CDP-diacylglycerol. CTP + Phosphatidate <=> Diphosphate + CDP-diacylglycerol (R01799, EC 2.7.7.41). Catalysed by phosphatidate cytidylyltransferase: Poras_0887.
* Phosphatidate <=> 1-Acyl-sn-glycerol 3-phosphate. Phosphatidate + CoA <=> 1-Acyl-sn-glycerol 3-phosphate + Acyl-CoA (R02241, EC 2.3.1.51). Catalysed by 1-acyl-sn-glycerol-3-phosphate acyltransferase: Poras_1461.
* sn-Glycerol 3-phosphate <=> Glycerone phosphate. sn-Glycerol 3-phosphate + NAD+ <=> Glycerone phosphate + NADH + H+ (R00842, EC 1.1.1.94). Catalysed by glycerol-3-phosphate dehydrogenase (NAD(P)+): Poras_1490.
* sn-Glycerol 3-phosphate <=> Glycerone phosphate. sn-Glycerol 3-phosphate + NADP+ <=> Glycerone phosphate + NADPH + H+ (R00844, EC 1.1.1.94). Catalysed by glycerol-3-phosphate dehydrogenase (NAD(P)+): Poras_1490.
* D-Ribulose 5-phosphate <=> D-Xylulose 5-phosphate (R01529, EC 5.1.3.1). Catalysed by ribulose-phosphate 3-epimerase: Poras_1683.
* 2-Polyprenyl-6-methoxy-1,4-benzoquinone <=> 2-Polyprenyl-3-methyl-6-methoxy-1,4-benzoquinone. 2-Polyprenyl-6-methoxy-1,4-benzoquinone + S-Adenosyl-L-methionine <=> 2-Polyprenyl-3-methyl-6-methoxy-1,4-benzoquinone + S-Adenosyl-L-homocysteine (R08774). Catalysed by demethylmenaquinone methyltransferase / 2-methoxy-6-polyprenyl-1,4-benzoquinol methylase: Poras_0177.
* D-Fructose 6-phosphate <=> D-Fructose 1,6-bisphosphate. ATP + D-Fructose 6-phosphate <=> ADP + D-Fructose 1,6-bisphosphate (R00756, EC 2.7.1.11). Catalysed by 6-phosphofructokinase 1: Poras_1134.
* D-Fructose 1,6-bisphosphate <=> Glycerone phosphate + D-Glyceraldehyde 3-phosphate (R01068, EC 4.1.2.13). Catalysed by fructose-bisphosphate aldolase, class I: Poras_1181.
* D-Glyceraldehyde 3-phosphate <=> Glycerone phosphate (R01015, EC 5.3.1.1). Catalysed by triosephosphate isomerase (TIM): Poras_1140.
* D-Glyceraldehyde 3-phosphate <=> 3-Phospho-D-glyceroyl phosphate. D-Glyceraldehyde 3-phosphate + Orthophosphate + NAD+ <=> 3-Phospho-D-glyceroyl phosphate + NADH + H+ (R01061, EC 1.2.1.12). Catalysed by glyceraldehyde 3-phosphate dehydrogenase (phosphorylating): Poras_0426.
* D-Glyceraldehyde 3-phosphate + D-Fructose 6-phosphate <=> D-Erythrose 4-phosphate + D-Xylulose 5-phosphate. D-Fructose 6-phosphate + D-Glyceraldehyde 3-phosphate <=> D-Erythrose 4-phosphate + D-Xylulose 5-phosphate (R01067, EC 2.2.1.1). Catalysed by transketolase: Poras_0253.
* D-Glyceraldehyde 3-phosphate + Sedoheptulose 7-phosphate <=> D-Xylulose 5-phosphate + D-Ribose 5-phosphate. Sedoheptulose 7-phosphate + D-Glyceraldehyde 3-phosphate <=> D-Ribose 5-phosphate + D-Xylulose 5-phosphate (R01641, EC 2.2.1.1). Catalysed by transketolase: Poras_0253.
* D-Ribose 5-phosphate <=> 5-Phospho-alpha-D-ribose 1-diphosphate. ATP + D-Ribose 5-phosphate <=> AMP + 5-Phospho-alpha-D-ribose 1-diphosphate (R01049, EC 2.7.6.1). Catalysed by ribose-phosphate pyrophosphokinase: Poras_0855.
* D-Ribose 5-phosphate <=> D-Ribulose 5-phosphate (R01056, EC 5.3.1.6). Catalysed by ribose 5-phosphate isomerase B: Poras_1243.
* D-Glyceraldehyde 3-phosphate + Sedoheptulose 7-phosphate <=> D-Erythrose 4-phosphate + D-Fructose 6-phosphate. Sedoheptulose 7-phosphate + D-Glyceraldehyde 3-phosphate <=> D-Erythrose 4-phosphate + D-Fructose 6-phosphate (R08575, EC 2.2.1.2). Catalysed by transaldolase: Poras_0507.
* D-Fructose 6-phosphate <=> D-Fructose 1,6-bisphosphate. D-Fructose 1,6-bisphosphate + H2O <=> D-Fructose 6-phosphate + Orthophosphate (R00762, EC 3.1.3.11). Catalysed by fructose-1,6-bisphosphatase III: Poras_1705.
* 2-Oxoadipate <=> Glutaryl-CoA. 2-Oxoadipate + CoA + NAD+ <=> Glutaryl-CoA + CO2 + NADH + H+ (R01933, EC 1.2.1.-). Catalysed by dihydrolipoyl dehydrogenase: Poras_1362.
* meso-2,6-Diaminoheptanedioate <=> L-2-Amino-6-oxoheptanedioate. meso-2,6-Diaminoheptanedioate + NADP+ + H2O <=> L-2-Amino-6-oxoheptanedioate + Ammonia + NADPH + H+ (R02755, EC 1.4.1.16). Catalysed by diaminopimelate dehydrogenase: Poras_1203.
* L-Arginine <=> Agmatine. L-Arginine <=> Agmatine + CO2 (R00566, EC 4.1.1.19). Catalysed by arginine decarboxylase: Poras_1244.
* Agmatine <=> N1-[(S)-3-amino-3-carboxypropyl]agmatine. N1-[(S)-3-amino-3-carboxypropyl]agmatine + NADP+ + H2O <=> Agmatine + L-Aspartate 4-semialdehyde + NADPH + H+ (R13291, EC 1.5.1.55). Catalysed by carboxyaminopropylagmatine dehydrogenase: Poras_0536.
* N1-[(S)-3-amino-3-carboxypropyl]agmatine <=> N1-(3-Aminopropyl)agmatine. N1-[(S)-3-amino-3-carboxypropyl]agmatine <=> N1-(3-Aminopropyl)agmatine + CO2 (R13284, EC 4.1.1.127). Catalysed by carboxyaminopropylagmatine decarboxylase: Poras_1120.
* (S)-Malate <=> Fumarate. (S)-Malate <=> Fumarate + H2O (R01082, EC 4.2.1.2). Catalysed by fumarate hydratase, class I: Poras_1722; fumarate hydratase subunit alpha: Poras_0387; fumarate hydratase subunit beta: Poras_0388.
* D-Glucose 1-phosphate <=> alpha-D-Glucose 6-phosphate (R00959, EC 5.4.2.2). Catalysed by phosphoglucomutase: Poras_1330.
* alpha-D-Glucose 6-phosphate <=> beta-D-Glucose 6-phosphate (R02739, EC 5.3.1.9). Catalysed by glucose-6-phosphate isomerase: Poras_1489.
* D-Glucono-1,5-lactone 6-phosphate <=> 6-Phospho-D-gluconate. D-Glucono-1,5-lactone 6-phosphate + H2O <=> 6-Phospho-D-gluconate (R02035, EC 3.1.1.31). Catalysed by 6-phosphogluconolactonase: Poras_0491.
* alpha-D-Glucose 6-phosphate <=> beta-D-Fructose 6-phosphate (R02740, EC 5.3.1.9). Catalysed by glucose-6-phosphate isomerase: Poras_1489.
* alpha-D-Glucose 6-phosphate <=> D-Fructose 6-phosphate (R13199, EC 5.3.1.9). Catalysed by glucose-6-phosphate isomerase: Poras_1489.
* D-Glucose 1-phosphate <=> D-Glucose 6-phosphate (R08639, EC 5.4.2.2). Catalysed by phosphoglucomutase: Poras_1330.
* D-Glucose 6-phosphate <=> D-Glucose. ATP + D-Glucose <=> ADP + D-Glucose 6-phosphate (R00299, EC 2.7.1.2). Catalysed by glucokinase: Poras_0592.
* D-Glucose 6-phosphate <=> D-Fructose 6-phosphate (R00771, EC 5.3.1.9). Catalysed by glucose-6-phosphate isomerase: Poras_1489.
* Starch <=> D-Glucose 1-phosphate. Starch + Orthophosphate <=> Amylose + D-Glucose 1-phosphate (R02111, EC 2.4.1.1). Catalysed by glycogen phosphorylase: Poras_0588; 4-alpha-glucanotransferase: Poras_0973.
* Starch <=> Maltose + Dextrin. Starch <=> Dextrin + Maltose (R02112, EC 3.2.1.1). Catalysed by alpha-amylase: Poras_1178; alpha-amylase: Poras_1032.
* Maltodextrin <=> Maltose. Maltodextrin + H2O <=> Maltose (R11262, EC 3.2.1.1). Catalysed by alpha-amylase: Poras_1178; alpha-amylase: Poras_1032.
* Succinate <=> Fumarate. Quinone + Succinate <=> Hydroquinone + Fumarate (R02164, EC 1.3.5.1). Catalysed by succinate dehydrogenase flavoprotein subunit: Poras_1152; succinate dehydrogenase iron-sulfur subunit: Poras_1153; succinate dehydrogenase cytochrome b subunit: Poras_1151.
* Fe-coproporphyrin III <=> Coproporphyrin III. Fe-coproporphyrin III + 2 H+ <=> Coproporphyrin III + Fe2+ (R11329, EC 4.99.1.9). Catalysed by protoporphyrin/coproporphyrin ferrochelatase: Poras_1429.
* Aminofructose 6-phosphate <=> Iminoerythrose 4-phosphate. Aminofructose 6-phosphate + D-Ribose 5-phosphate <=> Iminoerythrose 4-phosphate + Sedoheptulose 7-phosphate (R06590, EC 2.2.1.1). Catalysed by transketolase: Poras_0253.
* AMP <=> ADP. ATP + AMP <=> 2 ADP (R00127, EC 2.7.4.3). Catalysed by adenylate kinase: Poras_0489.
* IMP <=> 1-(5'-Phosphoribosyl)-5-formamido-4-imidazolecarboxamide. IMP + H2O <=> 1-(5'-Phosphoribosyl)-5-formamido-4-imidazolecarboxamide (R01127, EC 3.5.4.10). Catalysed by phosphoribosylaminoimidazolecarboxamide formyltransferase / IMP cyclohydrolase: Poras_0699.
* IMP <=> Xanthosine 5'-phosphate. IMP + NAD+ + H2O <=> Xanthosine 5'-phosphate + NADH + H+ (R01130, EC 1.1.1.205). Catalysed by IMP dehydrogenase: Poras_0851.
* Xanthosine 5'-phosphate <=> Xanthine. Xanthosine 5'-phosphate + Diphosphate <=> Xanthine + 5-Phospho-alpha-D-ribose 1-diphosphate (R02142, EC 2.4.2.8). Catalysed by hypoxanthine phosphoribosyltransferase: Poras_0488.
* Xanthosine 5'-phosphate <=> Xanthosine. Xanthosine 5'-phosphate + H2O <=> Xanthosine + Orthophosphate (R02719, EC 3.1.3.5). Catalysed by 5'/3'-nucleotidase: Poras_0221; 5'-nucleotidase / UDP-sugar diphosphatase: Poras_1249.
* Xanthosine <=> Xanthine. Xanthosine + Orthophosphate <=> Xanthine + alpha-D-Ribose 1-phosphate (R02297, EC 2.4.2.1). Catalysed by purine-nucleoside phosphorylase: Poras_0750.
* L-Asparagine <=> L-Aspartate. L-Asparagine + H2O <=> L-Aspartate + Ammonia (R00485, EC 3.5.1.1). Catalysed by L-asparaginase: Poras_0595.
* 5-Phosphoribosylamine <=> 5-Phospho-alpha-D-ribose 1-diphosphate. 5-Phosphoribosylamine + Diphosphate + L-Glutamate <=> L-Glutamine + 5-Phospho-alpha-D-ribose 1-diphosphate + H2O (R01072, EC 2.4.2.14). Catalysed by amidophosphoribosyltransferase: Poras_1092.
* L-Leucine <=> 4-Methyl-2-oxopentanoate. L-Leucine + 2-Oxoglutarate <=> 4-Methyl-2-oxopentanoate + L-Glutamate (R01090, EC 2.6.1.42). Catalysed by branched-chain amino acid aminotransferase: Poras_0417.
* Butanoyl-CoA <=> Crotonoyl-CoA. Butanoyl-CoA + FAD <=> FADH2 + Crotonoyl-CoA (R01175, EC 1.3.8.1). Catalysed by butyryl-CoA dehydrogenase: Poras_0582.
* beta-D-Glucose <=> beta-D-Glucose 6-phosphate. ATP + beta-D-Glucose <=> ADP + beta-D-Glucose 6-phosphate (R01600, EC 2.7.1.2). Catalysed by glucokinase: Poras_0592.
* alpha-D-Glucose <=> alpha-D-Glucose 6-phosphate. ATP + alpha-D-Glucose <=> ADP + alpha-D-Glucose 6-phosphate (R01786, EC 2.7.1.2). Catalysed by glucokinase: Poras_0592.
* (S)-3-Hydroxybutanoyl-CoA <=> Crotonoyl-CoA. (S)-3-Hydroxybutanoyl-CoA <=> Crotonoyl-CoA + H2O (R03026, EC 4.2.1.150). Catalysed by short-chain-enoyl-CoA hydratase: Poras_0585.
* (S)-2-Methylbutanoyl-CoA <=> 2-Methylbut-2-enoyl-CoA. (S)-2-Methylbutanoyl-CoA + Acceptor <=> 2-Methylbut-2-enoyl-CoA + Reduced acceptor (R03172, EC 1.3.8.1). Catalysed by butyryl-CoA dehydrogenase: Poras_0582.
* 5-Phosphoribosylamine <=> 5'-Phosphoribosylglycinamide. ATP + 5-Phosphoribosylamine + Glycine <=> ADP + Orthophosphate + 5'-Phosphoribosylglycinamide (R04144, EC 6.3.4.13). Catalysed by phosphoribosylamine---glycine ligase: Poras_0242.
* 5'-Phosphoribosylglycinamide <=> 5'-Phosphoribosyl-N-formylglycinamide. 10-Formyltetrahydrofolate + 5'-Phosphoribosylglycinamide <=> Tetrahydrofolate + 5'-Phosphoribosyl-N-formylglycinamide (R04325, EC 2.1.2.2). Catalysed by phosphoribosylglycinamide formyltransferase 1: Poras_0300.
* 5'-Phosphoribosyl-N-formylglycinamide <=> 2-(Formamido)-N1-(5'-phosphoribosyl)acetamidine. ATP + 5'-Phosphoribosyl-N-formylglycinamide + L-Glutamine + H2O <=> ADP + Orthophosphate + 2-(Formamido)-N1-(5'-phosphoribosyl)acetamidine + L-Glutamate (R04463, EC 6.3.5.3). Catalysed by phosphoribosylformylglycinamidine synthase: Poras_1225.
* 2-(Formamido)-N1-(5'-phosphoribosyl)acetamidine <=> Aminoimidazole ribotide. ATP + 2-(Formamido)-N1-(5'-phosphoribosyl)acetamidine <=> ADP + Orthophosphate + Aminoimidazole ribotide (R04208, EC 6.3.3.1). Catalysed by phosphoribosylformylglycinamidine cyclo-ligase: Poras_0720.
* 5-Carboxyamino-1-(5-phospho-D-ribosyl)imidazole <=> 1-(5-Phospho-D-ribosyl)-5-amino-4-imidazolecarboxylate (R07405, EC 5.4.99.18). Catalysed by 5-(carboxyamino)imidazole ribonucleotide mutase: Poras_1411.
* 1-(5-Phospho-D-ribosyl)-5-amino-4-imidazolecarboxylate <=> 1-(5'-Phosphoribosyl)-5-amino-4-(N-succinocarboxamide)-imidazole. ATP + 1-(5-Phospho-D-ribosyl)-5-amino-4-imidazolecarboxylate + L-Aspartate <=> ADP + Orthophosphate + 1-(5'-Phosphoribosyl)-5-amino-4-(N-succinocarboxamide)-imidazole (R04591, EC 6.3.2.6). Catalysed by phosphoribosylaminoimidazole-succinocarboxamide synthase: Poras_0178.
* 1-(5'-Phosphoribosyl)-5-amino-4-(N-succinocarboxamide)-imidazole <=> 1-(5'-Phosphoribosyl)-5-amino-4-imidazolecarboxamide. 1-(5'-Phosphoribosyl)-5-amino-4-(N-succinocarboxamide)-imidazole <=> Fumarate + 1-(5'-Phosphoribosyl)-5-amino-4-imidazolecarboxamide (R04559, EC 4.3.2.2). Catalysed by adenylosuccinate lyase: Poras_1311.
* 1-(5'-Phosphoribosyl)-5-amino-4-imidazolecarboxamide <=> 1-(5'-Phosphoribosyl)-5-formamido-4-imidazolecarboxamide. 10-Formyltetrahydrofolate + 1-(5'-Phosphoribosyl)-5-amino-4-imidazolecarboxamide <=> Tetrahydrofolate + 1-(5'-Phosphoribosyl)-5-formamido-4-imidazolecarboxamide (R04560, EC 2.1.2.3). Catalysed by phosphoribosylaminoimidazolecarboxamide formyltransferase / IMP cyclohydrolase: Poras_0699.
* 2-Octaprenyl-6-methoxy-1,4-benzoquinone <=> 2-Octaprenyl-3-methyl-6-methoxy-1,4-benzoquinone. 2-Octaprenyl-6-methoxy-1,4-benzoquinone + S-Adenosyl-L-methionine <=> 2-Octaprenyl-3-methyl-6-methoxy-1,4-benzoquinone + S-Adenosyl-L-homocysteine (R04990). Catalysed by demethylmenaquinone methyltransferase / 2-methoxy-6-polyprenyl-1,4-benzoquinol methylase: Poras_0177.
* Enzyme N6-(dihydrolipoyl)lysine + NAD+ <=> Enzyme N6-(lipoyl)lysine + NADH + H+ (R07618, EC 1.8.1.4). Catalysed by dihydrolipoyl dehydrogenase: Poras_1362.

Other genes on the map:
* Poras_0261: pyruvate, phosphate dikinase [K01006; EC 2.7.9.1]
* Poras_0036: N-carbamoylputrescine amidase [K12251; EC 3.5.1.53]

The pathway described above: Biosynthesis of secondary metabolites - Porphyromonas asaccharolytica
KEGG pathway pah01110
Class: Pathway map

Modules complete in this genome:
* Riboflavin biosynthesis, plants and bacteria, GTP => riboflavin/FMN/FAD (M00125)
* Pantothenate biosynthesis, valine/L-aspartate => pantothenate (M00119)
* dTDP-L-Rha biosynthesis, Glc-1P => dTDP-L-Rha (M00793)
